Path2Models BMID000000142446: Valine, leucine and isoleucine biosynthesis
Organism: Corynebacterium pseudotuberculosis Cp162
23 reactions and 9 genes.
The model assigns no subsystems; reactions are grouped by the KEGG pathway of their KEGG reaction, so a group may be only a fragment of its pathway. Arrows are two-way because the pipeline did not curate directions.

- H2O + citraconate(2-) <=> D-erythro-3-methylmalate(2-) in the intracellular. R03898 (EC 4.2.1.35), encoded by Cp162_0907 or Cp162_0908.
- NADH(2-) + CO(2) + 2-oxobutanoate <=> D-erythro-3-methylmalate(2-) + NAD(+) in the intracellular. (2R,3S)-3-methylmalate:NAD+ oxidoreductase (EC 1.1.1.85, 1.1.1.n5), encoded by Cp162_0895.
- H(+) + NADH(2-) + (2S)-2-isopropyl-3-oxosuccinate(2-) <=> NAD(+) + (2R,3S)-3-isopropylmalate(2-) in the intracellular. 3-Isopropylmalate:NAD+ oxidoreductase (EC 1.1.1.85), encoded by Cp162_0895.
- (2R,3S)-3-isopropylmalate(2-) <=> 2-isopropylmaleate(2-) + H2O in the intracellular. 3-Isopropylmalate hydro-lyase (EC 4.2.1.33), encoded by Cp162_0907 or Cp162_0908.
- (2S)-2-isopropylmalate(2-) <=> 2-isopropylmaleate(2-) + H2O in the intracellular. 2-Isopropylmalate hydro-lyase (EC 4.2.1.33), encoded by Cp162_0907 or Cp162_0908.
- H(+) + NADH(2-) + NH4(+) + 4-methyl-2-oxopentanoate <=> L-leucine zwitterion + H2O + NAD(+) in the intracellular. L-leucine:NAD+ oxidoreductase (deaminating) (EC 1.4.1.9), encoded by Cp162_1433.
- 4-methyl-2-oxopentanoate + L-glutamate <=> L-leucine zwitterion + 2-oxoglutarate in the intracellular. L-Leucine:2-oxoglutarate aminotransferase (EC 2.6.1.42, 2.6.1.6, 2.6.1.67), encoded by Cp162_1433.
- 3-methyl-2-oxobutanoate + L-glutamate <=> L-valine zwitterion + 2-oxoglutarate in the intracellular. L-Valine:2-oxoglutarate aminotransferase (EC 2.6.1.42, 2.6.1.6), encoded by Cp162_1433 or Cp162_1901.
- 2-oxoglutarate + L-isoleucine zwitterion <=> (S)-3-methyl-2-oxovalerate + L-glutamate in the intracellular. L-Isoleucine:2-oxoglutarate aminotransferase (EC 2.6.1.42, 2.6.1.67), encoded by Cp162_1433.
- H2O + (S)-3-methyl-2-oxovalerate <=> (2R,3R)-2,3-dihydroxy-3-methylpentanoate in the intracellular. (R)-2,3-Dihydroxy-3-methylpentanoate hydro-lyase (EC 4.2.1.9), encoded by Cp162_0885.
- H(+) + (R)-3-hydroxy-3-methyl-2-oxopentanoate + NADPH <=> (2R,3R)-2,3-dihydroxy-3-methylpentanoate + NADP(+) in the intracellular. (R)-2,3-Dihydroxy-3-methylpentanoate:NADP+ oxidoreductase (isomerizing) (EC 1.1.1.86), encoded by Cp162_0890.
- H(+) + 3-hydroxy-3-methyl-2-oxobutanoate + NADPH <=> NADP(+) + 2,3-dihydroxy-3-methylbutanoate in the intracellular. (R)-2,3-Dihydroxy-3-methylbutanoate:NADP+ oxidoreductase (isomerizing) (EC 1.1.1.86), encoded by Cp162_0890.
- 2,3-dihydroxy-3-methylbutanoate <=> H2O + 3-methyl-2-oxobutanoate in the intracellular. 2,3-Dihydroxy-3-methylbutanoate hydro-lyase (EC 4.2.1.9), encoded by Cp162_0885.
- H2O + acetyl-CoA(4-) + 3-methyl-2-oxobutanoate <=> H(+) + CoA + (2S)-2-isopropylmalate(2-) in the intracellular. acetyl-CoA:3-methyl-2-oxobutanoate C-acetyltransferase (thioester-hydrolysing, carboxymethyl-forming) (EC 2.3.3.13, 4.1.3.12), encoded by Cp162_0164.
- 3-methyl-2-oxobutanoate + L-alanine zwitterion <=> L-valine zwitterion + pyruvate in the intracellular. L-Valine:pyruvate aminotransferase (EC 2.6.1.66), encoded by Cp162_1901 or Cp162_1433.
- H(+) + 2-oxobutanoate + pyruvate <=> (S)-2-hydroxy-2-ethyl-3-oxobutanoate + CO(2) in the intracellular. pyruvate:2-oxobutanoate acetaldehydetransferase (decarboxylating) (EC 2.2.1.6, 4.1.3.18), encoded by Cp162_0889.
- (S)-2-hydroxy-2-ethyl-3-oxobutanoate <=> (R)-3-hydroxy-3-methyl-2-oxopentanoate in the intracellular. (S)-2-Aceto-2-hydroxybutanoate:NADP+ oxidoreductase (isomerizing) (EC 1.1.1.86, 5.4.99.3), encoded by Cp162_0890.
- H(+) + 2 pyruvate <=> CO(2) + 2-acetyllactate in the intracellular. pyruvate:pyruvate acetaldehydetransferase (decarboxylating) (EC 2.2.1.6, 4.1.3.18), encoded by Cp162_0889.
- 3-hydroxy-3-methyl-2-oxobutanoate <=> 2-acetyllactate in the intracellular. 2-Acetolactate methylmutase (EC 1.1.1.86, 5.4.99.3), encoded by Cp162_0890.
- H(+) + (2S)-2-isopropyl-3-oxosuccinate(2-) <=> CO(2) + 4-methyl-2-oxopentanoate in the intracellular. R01652 (EC 1.1.1.85), encoded by Cp162_0895.
- H(+) + NADH(2-) + NH4(+) + 3-methyl-2-oxobutanoate <=> L-valine zwitterion + H2O + NAD(+) in the intracellular. L-Valine:NAD+ oxidoreductase(deaminating) (EC 1.4.1.23, 1.4.1.9), encoded by Cp162_1433 or Cp162_1901.
- H2O + L-isoleucine zwitterion + NAD(+) <=> H(+) + NADH(2-) + NH4(+) + (S)-3-methyl-2-oxovalerate in the intracellular. L-Isoleucine:NAD+ oxidoreductase(deaminating) (EC 1.4.1.9), encoded by Cp162_1433.
- H2O + citraconate(2-) <=> D-citramalate(2-) in the intracellular. (R)-2-Methylmalate hydro-lyase (EC 4.2.1.35), encoded by Cp162_0907 or Cp162_0908.

Genes: Cp162_1433, Cp162_1901, Cp162_0907, Cp162_0908, Cp162_0895, Cp162_0890, Cp162_0164, Cp162_0885, Cp162_0889